Steroid biosynthesis in Nocardia niigatensis NBRC 100131
Subsystem of 1206733.4 (emmamglass/ProbioticsAndWomensHealth), a genome-scale metabolic model of Nocardia niigatensis NBRC 100131. It holds 11 reactions and 2 genes.
The model file names no subsystems; reactions are grouped by the subsystem or pathway that their identifiers have in BiGG, VMH, KEGG or MetaCyc, so a group may be only a fragment of its pathway.
The model names genes by KEGG entries, such as blag:BLTE_05860. These are probably homologs, not this organism's own genes.

1. rxn07319, EC 1.3.1.72
   Isofucosterol + NADPH + H+ <-> Sitosterol + NADP  (cytosol)
   Genes: blag:BLTE_05860

2. rxn11682, EC 1.3.1.72
   7-Dehydrodesmosterol + NADPH + H+ <-> Provitamin D3 + NADP  (cytosol)
   Genes: blag:BLTE_05860

3. lanosterol delta24-reductase, EC 1.3.1.72
   Lanosterol + NADPH + H+ <-> 24,25-Dihydrolanosterol + NADP  (cytosol)
   Genes: blag:BLTE_05860

4. RXN66-28, EC 1.3.1.72
   Desmosterol + NADPH + H+ <-> Cholesterol + NADP  (cytosol)
   Genes: blag:BLTE_05860

5. R07493, EC 1.3.1.72
   24-Methylenecholesterol + NADPH + H+ <-> Campesterol + NADP  (cytosol)
   Genes: blag:BLTE_05860

6. rxn03007, EC 1.3.1.72
   Zymostenol + NADP <-> Zymosterol + NADPH + H+  (cytosol)
   Genes: blag:BLTE_05860

7. rxn11681, EC 1.3.1.72
   14-Demethyllanosterol + NADPH + H+ <-> 4,4-Dimethyl-5alpha-cholesta-8-en-3beta-ol + NADP  (cytosol)
   Genes: blag:BLTE_05860

8. 5alpha-cholest-7-en-3beta-ol, NAD(P)H:oxygen 5-oxidoreductase, EC 1.14.21.6
   Episterol + NADP <-> 5-Dehydroepisterol + NADPH + H+  (cytosol)
   Genes: hch:HCH_01597

9. R07491, EC 1.14.21.6, 1.3.3.-
   Episterol <-> 2 H+ + 5-Dehydroepisterol  (cytosol)
   Genes: hch:HCH_01597

10. rxn07317, EC 1.14.21.6
   delta7-Avenasterol <-> 5-Dehydroavenasterol + 2 H+  (cytosol)
   Genes: hch:HCH_01597

11. Delta7-Sterol-C5(6)-Desaturase, EC 1.14.21.6
   Lathosterol + NADPH + O2 + H+ -> 2 H2O + NADP + Provitamin D3  (cytosol)
   Genes: hch:HCH_01597

Genes: blag:BLTE_05860, hch:HCH_01597